One subsystem of Path2Models BMID000000140881, a genome-scale metabolic model of Ilyobacter polytropus (strain DSM 2926 / CuHBu1): 6 reactions.
The model assigns no subsystems; reactions are grouped by the KEGG pathway of their KEGG reaction, so a group may be only a fragment of its pathway. Arrows are two-way because the pipeline did not curate directions.

1. 4,5:9,10-diseco-3-hydroxy-5,9,17-trioxoandrosta-1(10),2-diene-4-oate hydrolase ( (2Z,4Z)-2-hydroxyhexa-2,4-dienoate-forming), EC 3.7.1.17
   H2O + 3-Hydroxy-5,9,17-trioxo-4,5:9,10-disecoandrosta-1(10),2-dien-4-oate <=> H(+) + 2-Hydroxy-cis-hex-2,4-dienoate + 9,17-dioxo-1,2,3,4,10,19-hexanorandrostan-5-oate  (intracellular)

2. 3,4-Dihydroxy-9,10-secoandrosta-1,3,5(10)-triene-9,17-dione:oxygen 4,5-oxidoreductase (decyclizing), EC 1.13.11.25
   H(+) + 3-Hydroxy-5,9,17-trioxo-4,5:9,10-disecoandrosta-1(10),2-dien-4-oate <=> 3,4-dihydroxy-9,10-secoandrosta-1,3,5(10)-triene-9,17-dione + dioxygen  (intracellular)

3. 3-hydroxy-9,10-secoandrosta-1,3,5(10)-triene-9,17-dione,FMNH2:oxygen oxidoreductase, EC 1.14.14.12
   H(+) + H2O + 3,4-dihydroxy-9,10-secoandrosta-1,3,5(10)-triene-9,17-dione + flavin mononucleotide <=> FMNH2 + dioxygen + 3-hydroxy-9,10-secoandrosta-1,3,5(10)-triene-9,17-dione  (intracellular)

4. R09885
   3-hydroxy-9,10-secoandrosta-1,3,5(10)-triene-9,17-dione <=> 9alpha-hydroxyandrosta-1,4-diene-3,17-dione  (intracellular)

5. androsta-1,4-diene-3,17-dione,NADH:oxygen oxidoreductase (9alpha-hydroxylating), EC 1.14.13.142
   H2O + 9alpha-hydroxyandrosta-1,4-diene-3,17-dione + NAD(+) <=> H(+) + NADH(2-) + androsta-1,4-diene-3,17-dione + dioxygen  (intracellular)

6. androstenedione:acceptor Delta1-oxidoreductase, EC 1.3.99.4
   androstenedione + an oxidized electron acceptor <=> AH2 + androsta-1,4-diene-3,17-dione  (intracellular)

Subsystem: Steroid degradation